m9-EX_glc_e:7.44Context_Model (extrevaro/e-merlin): Transport, Inner Membrane
Organism: Pseudomonas putida KT2440
146 reactions and 182 genes.
The model file names no subsystems; reactions are grouped by the subsystem or pathway that their identifiers have in BiGG, VMH, KEGG or MetaCyc, so a group may be only a fragment of its pathway.

1. 2-Acyl-sn-glycero-3-phosphoethanolamine (n-C16:0) transporter via facilitated diffusion (periplasm)
   2-Acyl-sn-glycero-3-phosphoethanolamine (n-C16:0) [periplasm] → 2-Acyl-sn-glycero-3-phosphoethanolamine (n-C16:0) [cytosol]
   Genes: PP_1700

2. 2-Acyl-sn-glycero-3-phosphoethanolamine (n-C16:1) transporter via facilitated diffusion (periplasm)
   2-Acyl-sn-glycero-3-phosphoethanolamine (n-C16:1) [periplasm] → 2-Acyl-sn-glycero-3-phosphoethanolamine (n-C16:1) [cytosol]
   Genes: PP_1700

3. 2-Acyl-sn-glycero-3-phosphoethanolamine (n-C18:0) transporter via facilitated diffusion (periplasm)
   2-Acyl-sn-glycero-3-phosphoethanolamine (n-C18:0) [periplasm] → 2-Acyl-sn-glycero-3-phosphoethanolamine (n-C18:0) [cytosol]
   Genes: PP_1700

4. 2-Acyl-sn-glycero-3-phosphoethanolamine (n-C18:1) transporter via facilitated diffusion (periplasm)
   2-Acyl-sn-glycero-3-phosphoethanolamine (n-C18:1) [periplasm] → 2-Acyl-sn-glycero-3-phosphoethanolamine (n-C18:1) [cytosol]
   Genes: PP_1700

5. 2-Acyl-sn-glycero-3-phosphoglycerol (n-C16:0) transporter via facilitated diffusion (periplasm)
   2-Acyl-sn-glycero-3-phosphoglycerol (n-C16:0) [periplasm] → 2-Acyl-sn-glycero-3-phosphoglycerol (n-C16:0) [cytosol]
   Genes: PP_1700

6. 2-Acyl-sn-glycero-3-phosphoglycerol (n-C16:1) transporter via facilitated diffusion (periplasm)
   2-Acyl-sn-glycero-3-phosphoglycerol (n-C16:1) [periplasm] → 2-Acyl-sn-glycero-3-phosphoglycerol (n-C16:1) [cytosol]
   Genes: PP_1700

7. 2-Acyl-sn-glycero-3-phosphoglycerol (n-C18:0) transporter via facilitated diffusion (periplasm)
   2-Acyl-sn-glycero-3-phosphoglycerol (n-C18:0) [periplasm] → 2-Acyl-sn-glycero-3-phosphoglycerol (n-C18:0) [cytosol]
   Genes: PP_1700

8. 2-Acyl-sn-glycero-3-phosphoglycerol (n-C18:1) transporter via facilitated diffusion (periplasm)
   2-Acyl-sn-glycero-3-phosphoglycerol (n-C18:1) [periplasm] → 2-Acyl-sn-glycero-3-phosphoglycerol (n-C18:1) [cytosol]
   Genes: PP_1700

9. 2 ketogluconate transporter
   2-Dehydro-D-gluconate [periplasm] + H+ [periplasm] → 2-Dehydro-D-gluconate [cytosol] + H+ [cytosol]
   Genes: PP_3377

10. Citrate transport via sodium symport  periplasm
   Cis-Aconitate [periplasm] + Sodium [periplasm] → Cis-Aconitate [cytosol] + Sodium [cytosol]
   Genes: PP_1416 and PP_1417 and PP_1418

11. O-Acetyl-L-serine export via facilitated transport
   O-Acetyl-L-serine [cytosol] → O-Acetyl-L-serine [periplasm]
   Genes: PP_2872

12. Allantoin transport in via proton symport (periplasm)
   Allantoin [periplasm] + H+ [periplasm] ⇌ Allantoin [cytosol] + H+ [cytosol]
   Genes: PP_4309

13. L-arabinose transport via proton antiport (periplasm)
   L-Arabinose [cytosol] + H+ [periplasm] → L-Arabinose [periplasm] + H+ [cytosol]
   Genes: PP_2428

14. L-arginine transport via ABC system (periplasm), EC 3.6.3.21
   ATP C10H12N5O13P3 [cytosol] + L-Arginine [periplasm] + H2O [cytosol] → ADP C10H12N5O10P2 [cytosol] + L-Arginine [cytosol] + H+ [cytosol] + Phosphate [cytosol]
   Genes: (PP_1297 and PP_1298 and PP_1299 and PP_1300) or (PP_4483 and PP_4484 and PP_4485 and PP_4486)

15. Arginine/ornithine antiporter (periplasm)
   L-Arginine [periplasm] + Ornithine [cytosol] ⇌ L-Arginine [cytosol] + Ornithine [periplasm]
   Genes: PP_1002 or PP_1003

16. Ornithine transport via ABC system (periplasm), EC 3.6.3.21
   ATP C10H12N5O13P3 [cytosol] + H2O [cytosol] + Ornithine [periplasm] → ADP C10H12N5O10P2 [cytosol] + H+ [cytosol] + Phosphate [cytosol] + Ornithine [cytosol]
   Genes: (PP_0280 and PP_0281 and PP_0282 and PP_0283) or (PP_4483 and PP_4484 and PP_4485 and PP_4486)

17. L lysine transport in via proton symport  periplasm
   L-Arginine [periplasm] + H+ [periplasm] → L-Arginine [cytosol] + H+ [cytosol]
   Genes: PP_3727

18. Arsenate reversible transport via symport (periplasm)
   Arsenate [periplasm] + H+ [periplasm] → Arsenate [cytosol] + H+ [cytosol]
   Genes: PP_1373 or PP_4103

19. Benzoate transport in via proton symport (periplasm)
   Benzoate [periplasm] + H+ [periplasm] ⇌ Benzoate [cytosol] + H+ [cytosol]
   Genes: PP_3165

20. Benzoate transport in via proton symport  2H
   Benzoate [periplasm] + 2 H+ [periplasm] → Benzoate [cytosol] + 2 H+ [cytosol]
   Genes: PP_1188

21. Cob(1)alamin transport via ABC system (periplasm), EC 3.6.3.33
   ATP C10H12N5O13P3 [cytosol] + Cob(I)alamin [periplasm] + H2O [cytosol] → ADP C10H12N5O10P2 [cytosol] + Cob(I)alamin [cytosol] + H+ [cytosol] + Phosphate [cytosol]
   Genes: (PP_0524 and PP_2416 and PP_2417) or (PP_0524 and PP_4687 and PP_4688)

22. Cadmium (Cd+2) transport out via proton antiport (periplasm)
   Cadmium [cytosol] + H+ [periplasm] + Potassium [periplasm] → Cadmium [periplasm] + H+ [cytosol] + Potassium [cytosol]
   Genes: PP_0026

23. Choline transport via ABC system (periplasm)
   ATP C10H12N5O13P3 [cytosol] + Choline C5H14NO [periplasm] + H2O [cytosol] → ADP C10H12N5O10P2 [cytosol] + Choline C5H14NO [cytosol] + H+ [cytosol] + Phosphate [cytosol]
   Genes: (PP_0294 and PP_0295 and PP_0296) or (PP_0868 and PP_0869 and PP_0870) or (PP_0868 and PP_0870 and PP_0871)

24. Creatine transport via proton symport  reversible  periplasm
   Creatine cytosol [periplasm] + H+ [periplasm] ⇌ Creatine cytosol [cytosol] + H+ [cytosol]
   Genes: PP_3666

25. Chromate transport out via proton antiport (cytoplasm to periplasm)
   Chromate [cytosol] + H+ [periplasm] → Chromate [periplasm] + H+ [cytosol]
   Genes: PP_2556

26. Cytosine transport in via proton symport (periplasm)
   Cytosine [periplasm] + H+ [periplasm] → Cytosine [cytosol] + H+ [cytosol]
   Genes: PP_3187

27. Cyanate transport via proton symport  periplasm
   Hydrogen cyanide [periplasm] + H+ [periplasm] → Hydrogen cyanide [cytosol] + H+ [cytosol]
   Genes: PP_0970 or PP_3751

28. L-cysteine export via facilitated transport
   L-Cysteine [cytosol] → L-Cysteine [periplasm]
   Genes: PP_2872

29. Ethanolamine transport in via proton symport
   Ethanolamine [periplasm] + H+ [periplasm] → Ethanolamine [cytosol] + H+ [cytosol]
   Genes: PP_0544

30. Ethanesulfonate transport via ABC system (periplasm)
   ATP C10H12N5O13P3 [cytosol] + Ethanesulfonate [periplasm] + H2O [cytosol] → ADP C10H12N5O10P2 [cytosol] + Ethanesulfonate [cytosol] + H+ [cytosol] + Phosphate [cytosol]
   Genes: (PP_0231 and PP_0232 and PP_0233) or (PP_0237 and PP_0239 and PP_0240)

31. Fatty-acid--CoA ligase (pentanoate / valerate transport via vectoral Co-A coupling)
   ATP C10H12N5O13P3 [cytosol] + Coenzyme A [cytosol] + H+ [periplasm] + Pentanoate [periplasm] → AMP C10H12N5O7P [cytosol] + H+ [cytosol] + Diphosphate [cytosol] + Pentanoyl-CoA [cytosol]
   Genes: PP_2213 or PP_4549 or PP_4550

32. Ferribactin  ABC system  cytoplasm to periplasm
   ATP C10H12N5O13P3 [cytosol] + Ferribactin Pputida KT2440 specific [cytosol] + H2O [cytosol] → ADP C10H12N5O10P2 [cytosol] + Ferribactin Pputida KT2440 specific [periplasm] + H+ [cytosol] + Phosphate [cytosol]
   Genes: PP_4216

33. Formate transport via proton symport (uptake only, periplasm)
   Formate [periplasm] + H+ [periplasm] → Formate [cytosol] + H+ [cytosol]
   Genes: PP_1156

34. Fumarate transport via proton symport (2 H) (periplasm)
   Fumarate [periplasm] + 2 H+ [periplasm] → Fumarate [cytosol] + 2 H+ [cytosol]
   Genes: PP_1188

35. D-galactarte transport via proton symport, reversible (periplasm)
   D-Galactarate [periplasm] + H+ [periplasm] ⇌ D-Galactarate [cytosol] + H+ [cytosol]
   Genes: PP_1710 or PP_3600 or PP_4758

36. Glycaldehyde transport via ABC system  periplasm
   ATP C10H12N5O13P3 [cytosol] + Glycolaldehyde [periplasm] + H2O [cytosol] → ADP C10H12N5O10P2 [cytosol] + Glycolaldehyde [cytosol] + H+ [cytosol] + Phosphate [cytosol]
   Genes: PP_2673 and PP_2676

37. D-gluconate transport via proton symport, reversible (periplasm)
   D-Gluconate [periplasm] + H+ [periplasm] ⇌ D-Gluconate [cytosol] + H+ [cytosol]
   Genes: PP_0652 or PP_3417

38. D-glucarate transport via proton symport, reversible (periplasm)
   D-Glucarate [periplasm] + H+ [periplasm] ⇌ D-Glucarate [cytosol] + H+ [cytosol]
   Genes: PP_1710 or PP_3600 or PP_4758

39. D-glucose transport via ABC system (periplasm), EC 3.6.3.17
   ATP C10H12N5O13P3 [cytosol] + D-Glucose [periplasm] + H2O [cytosol] → ADP C10H12N5O10P2 [cytosol] + D-Glucose [cytosol] + H+ [cytosol] + Phosphate [cytosol]
   Genes: PP_1015 and PP_1016 and PP_1017 and PP_1018

40. Glutarate reversible transport via symport  periplasm
   Glutarate [periplasm] + H+ [periplasm] ⇌ Glutarate [cytosol] + H+ [cytosol]
   Genes: PP_1400

41. L-glutamate transport via ABC system (periplasm), EC 3.6.3.21
   ATP C10H12N5O13P3 [cytosol] + L-Glutamate [periplasm] + H2O [cytosol] → ADP C10H12N5O10P2 [cytosol] + L-Glutamate [cytosol] + H+ [cytosol] + Phosphate [cytosol]
   Genes: (PP_1068 and PP_1069 and PP_1070 and PP_1071) or (PP_1297 and PP_1298 and PP_1299 and PP_1300)

42. L-glutamate transport via proton symport, reversible (periplasm)
   L-Glutamate [periplasm] + H+ [periplasm] → L-Glutamate [cytosol] + H+ [cytosol]
   Genes: PP_0137

43. Na+/glutamate symport (periplasm)
   L-Glutamate [periplasm] + Sodium [periplasm] → L-Glutamate [cytosol] + Sodium [cytosol]
   Genes: PP_0996

44. Glyceraldehyde facilitated diffusion (periplasm)
   D-Glyceraldehyde [periplasm] ⇌ D-Glyceraldehyde [cytosol]
   Genes: PP_1076

45. Glycine betaine transport via ABC system (periplasm)
   ATP C10H12N5O13P3 [cytosol] + Glycine betaine [periplasm] + H2O [cytosol] → ADP C10H12N5O10P2 [cytosol] + Glycine betaine [cytosol] + H+ [cytosol] + Phosphate [cytosol]
   Genes: (PP_0294 and PP_0295 and PP_0296) or (PP_0294 and PP_0295 and PP_1741) or (PP_0868 and PP_0869 and PP_0870) or (PP_0868 and PP_0870 and PP_0871)

46. Betaine transport  sodium symport
   Glycine betaine [periplasm] + Sodium [periplasm] → Glycine betaine [cytosol] + Sodium [cytosol]
   Genes: PP_0229 or PP_3957 or PP_5061 or PP_5374

47. D-glycerate transport via proton symport, reversible (periplasm)
   H+ [periplasm] + (R)-Glycerate [periplasm] ⇌ H+ [cytosol] + (R)-Glycerate [cytosol]
   Genes: PP_3600

48. Glycolate transport via proton symport, reversible (periplasm)
   H+ [periplasm] + Glycolate C2H3O3 [periplasm] ⇌ H+ [cytosol] + Glycolate C2H3O3 [cytosol]
   Genes: PP_4735

49. Glycolate transport via sodium symport (periplasm)
   Glycolate C2H3O3 [periplasm] + Sodium [periplasm] → Glycolate C2H3O3 [cytosol] + Sodium [cytosol]
   Genes: PP_1743

50. Glycerol transport via channel (periplasm)
   Glycerol [cytosol] ⇌ Glycerol [periplasm]
   Genes: PP_1076

51. Glycine transport in via proton symport (periplasm)
   Glycine [periplasm] + H+ [periplasm] → Glycine [cytosol] + H+ [cytosol]
   Genes: PP_4840

52. Glycine transport in via sodium symport (periplasm)
   Glycine [periplasm] + Sodium [periplasm] → Glycine [cytosol] + Sodium [cytosol]
   Genes: PP_0496

53. Guanine transport in via proton symport (periplasm)
   H+ [periplasm] + Guanine [periplasm] → H+ [cytosol] + Guanine [cytosol]
   Genes: PP_4284 or PP_4290

54. H2O transport via diffusion (periplasm)
   H2O [periplasm] ⇌ H2O [cytosol]
   Genes: PP_4282 or PP_s0001

55. L-histidine transport via ABC system (periplasm), EC 3.6.3.21
   ATP C10H12N5O13P3 [cytosol] + H2O [cytosol] + L-Histidine [periplasm] → ADP C10H12N5O10P2 [cytosol] + H+ [cytosol] + L-Histidine [cytosol] + Phosphate [cytosol]
   Genes: PP_1297 and PP_1298 and PP_1299 and PP_1300

56. L-histidine reversible transport via proton symport (periplasm)
   H+ [periplasm] + L-Histidine [periplasm] ⇌ H+ [cytosol] + L-Histidine [cytosol]
   Genes: PP_0927 or PP_4492

57. L-homoserineserine efflux via proton symport
   H+ [periplasm] + L-Homoserine [cytosol] → H+ [cytosol] + L-Homoserine [periplasm]
   Genes: PP_2239

58. Hypoxanthine transport in via proton symport (periplasm)
   H+ [periplasm] + Hypoxanthine [periplasm] → H+ [cytosol] + Hypoxanthine [cytosol]
   Genes: PP_4284

59. Citrate transport via sodium symport  periplasm
   Isocitrate [periplasm] + Sodium [periplasm] → Isocitrate [cytosol] + Sodium [cytosol]
   Genes: PP_1416 and PP_1417 and PP_1418

60. Isocitrate transport in via proton symport
   H+ [periplasm] + Isocitrate [periplasm] ⇌ H+ [cytosol] + Isocitrate [cytosol]
   Genes: PP_0147 or PP_2057 or PP_2703

61. L-isoleucine transport via ABC system (periplasm)
   ATP C10H12N5O13P3 [cytosol] + H2O [cytosol] + L-Isoleucine [periplasm] → ADP C10H12N5O10P2 [cytosol] + H+ [cytosol] + L-Isoleucine [cytosol] + Phosphate [cytosol]
   Genes: (PP_1297 and PP_1298 and PP_1299 and PP_1300) or (PP_1137 and PP_1138 and PP_1139 and PP_1140 and PP_1141) or (PP_4863 and PP_4864 and PP_4865 and PP_4866 and PP_4867)

62. L-isoleucine reversible transport via proton symport (periplasm)
   H+ [periplasm] + L-Isoleucine [periplasm] ⇌ H+ [cytosol] + L-Isoleucine [cytosol]
   Genes: PP_4184

63. Isethionate transport via ABC system (periplasm)
   ATP C10H12N5O13P3 [cytosol] + Isethionic acid [periplasm] + H2O [cytosol] → ADP C10H12N5O10P2 [cytosol] + H+ [cytosol] + Isethionic acid [cytosol] + Phosphate [cytosol]
   Genes: (PP_0231 and PP_0232 and PP_0233) or (PP_0237 and PP_0239 and PP_0240)

64. Lactose transport via proton aniport (periplasm)
   H+ [periplasm] + Lactose C12H22O11 [cytosol] → H+ [cytosol] + Lactose C12H22O11 [periplasm]
   Genes: PP_2428

65. L-leucine transport via ABC system (periplasm)
   ATP C10H12N5O13P3 [cytosol] + L-Leucine [periplasm] + H2O [cytosol] → ADP C10H12N5O10P2 [cytosol] + H+ [cytosol] + L-Leucine [cytosol] + Phosphate [cytosol]
   Genes: (PP_1297 and PP_1298 and PP_1299 and PP_1300) or (PP_1137 and PP_1138 and PP_1139 and PP_1140 and PP_1141) or (PP_4863 and PP_4864 and PP_4865 and PP_4866 and PP_4867)

66. L-leucine reversible transport via proton symport (periplasm)
   H+ [periplasm] + L-Leucine [periplasm] ⇌ H+ [cytosol] + L-Leucine [cytosol]
   Genes: PP_4184

67. L-lysine transport via ABC system (periplasm), EC 3.6.3.21
   ATP C10H12N5O13P3 [cytosol] + H2O [cytosol] + L-Lysine [periplasm] → ADP C10H12N5O10P2 [cytosol] + H+ [cytosol] + L-Lysine [cytosol] + Phosphate [cytosol]
   Genes: (PP_0280 and PP_0281 and PP_0282 and PP_0283) or (PP_3593 and PP_3594 and PP_3595 and PP_3597) or (PP_4483 and PP_4484 and PP_4485 and PP_4486)

68. L-lactate reversible transport via proton symport (periplasm)
   H+ [periplasm] + L-Lactate [periplasm] ⇌ H+ [cytosol] + L-Lactate [cytosol]
   Genes: PP_4735

69. Malate transport via proton symport (2 H) (periplasm)
   2 H+ [periplasm] + L-Malate [periplasm] → 2 H+ [cytosol] + L-Malate [cytosol]
   Genes: PP_1188 or PP_2056 or PP_2255

70. Cytosine transport in via proton symport  periplasm
   5-Methylcytosine [periplasm] + H+ [periplasm] → 5-Methylcytosine [cytosol] + H+ [cytosol]
   Genes: PP_3187

71. Melibiose transport in via antiport (periplasm)
   H+ [periplasm] + Melibiose C12H22O11 [cytosol] → H+ [cytosol] + Melibiose C12H22O11 [periplasm]
   Genes: PP_2428

72. Methanol reversible transport via diffusion (periplasm)
   Methanol [periplasm] ⇌ Methanol [cytosol]
   Genes: PP_s0001

73. D-methionine transport via ABC system (periplasm)
   D-Methionine [periplasm] + ATP C10H12N5O13P3 [cytosol] + H2O [cytosol] → D-Methionine [cytosol] + ADP C10H12N5O10P2 [cytosol] + H+ [cytosol] + Phosphate [cytosol]
   Genes: (PP_0112 and PP_0113 and PP_0114) or (PP_0219 and PP_0220 and PP_0221)

74. L-methionine transport via ABC system (periplasm)
   ATP C10H12N5O13P3 [cytosol] + H2O [cytosol] + L-Methionine [periplasm] → ADP C10H12N5O10P2 [cytosol] + H+ [cytosol] + L-Methionine [cytosol] + Phosphate [cytosol]
   Genes: (PP_0112 and PP_0113 and PP_0114) or (PP_0219 and PP_0220 and PP_0221) or (PP_1297 and PP_1298 and PP_1299 and PP_1300)

75. S-methylmethionine permease (periplasm)
   H+ [periplasm] + S-Methyl-L-methionine [periplasm] → H+ [cytosol] + S-Methyl-L-methionine [cytosol]
   Genes: PP_0660

76. Methanesulfonate transport via ABC system (periplasm)
   ATP C10H12N5O13P3 [cytosol] + H2O [cytosol] + Methanesulfonate [periplasm] → ADP C10H12N5O10P2 [cytosol] + H+ [cytosol] + Methanesulfonate [cytosol] + Phosphate [cytosol]
   Genes: (PP_0231 and PP_0232 and PP_0233) or (PP_0237 and PP_0239 and PP_0240)

77. Nicotinic acid transport via proton symport  periplasm
   H+ [periplasm] + Nicotinate [periplasm] ⇌ H+ [cytosol] + Nicotinate [cytosol]
   Genes: PP_3940

78. Sodium transport out via proton antiport (cytoplasm to periplasm)
   H+ [periplasm] + Sodium [cytosol] ⇌ H+ [cytosol] + Sodium [periplasm]
   Genes: PP_1587 or PP_4974

79. Ammonia transport out via proton antiport
   H+ [periplasm] + Ammonium [cytosol] → H+ [cytosol] + Ammonium [periplasm]
   Genes: PP_5066

80. Nickel transport out via antiport (periplasm)
   H+ [periplasm] + Potassium [periplasm] + Nickel [cytosol] → H+ [cytosol] + Potassium [cytosol] + Nickel [periplasm]
   Genes: PP_0026

81. Nitrate transport in via proton symport (periplasm)
   H+ [periplasm] + Nitrate [periplasm] → H+ [cytosol] + Nitrate [cytosol]
   Genes: PP_2092

82. Nitrate transport via ABC system (periplasm), EC 3.6.3.26
   ATP C10H12N5O13P3 [cytosol] + H2O [cytosol] + Nitrate [periplasm] → ADP C10H12N5O10P2 [cytosol] + H+ [cytosol] + Nitrate [cytosol] + Phosphate [cytosol]
   Genes: (PP_0207 and PP_0208 and PP_0209) or (PP_3635 and PP_3636 and PP_3637)

83. Oxaloacetate transport via proton symport 2 H  periplasm
   2 H+ [periplasm] + Oxaloacetate [periplasm] → 2 H+ [cytosol] + Oxaloacetate [cytosol]
   Genes: PP_1188

84. Orotate transport via proton symport (2 H) (periplasm)
   2 H+ [periplasm] + Orotate C5H3N2O4 [periplasm] → 2 H+ [cytosol] + Orotate C5H3N2O4 [cytosol]
   Genes: PP_2056 or PP_2255

85. Phenylacetic acid transport via sodium symport MSF
   Sodium [periplasm] + Phenylacetic acid [periplasm] ⇌ Sodium [cytosol] + Phenylacetic acid [cytosol]
   Genes: PP_3272

86. Phosphatidylglycerol transport via ABC system (n-C14:0, periplasm)
   ATP C10H12N5O13P3 [cytosol] + H2O [cytosol] + Phosphatidylglycerol (ditetradecanoyl, n-C14:0) [cytosol] → ADP C10H12N5O10P2 [cytosol] + H+ [cytosol] + Phosphate [cytosol] + Phosphatidylglycerol (ditetradecanoyl, n-C14:0) [periplasm]
   Genes: PP_4935

87. Phosphatidylglycerol transport via ABC system (n-C16:0, periplasm)
   ATP C10H12N5O13P3 [cytosol] + H2O [cytosol] + Phosphatidylglycerol (dihexadecanoyl, n-C16:0) [cytosol] → ADP C10H12N5O10P2 [cytosol] + H+ [cytosol] + Phosphate [cytosol] + Phosphatidylglycerol (dihexadecanoyl, n-C16:0) [periplasm]
   Genes: PP_4935

88. Phosphatidylglycerol transport via ABC system (n-C16:1, periplasm)
   ATP C10H12N5O13P3 [cytosol] + H2O [cytosol] + Phosphatidylglycerol (dihexadec-9-enoyl, n-C16:1) [cytosol] → ADP C10H12N5O10P2 [cytosol] + H+ [cytosol] + Phosphate [cytosol] + Phosphatidylglycerol (dihexadec-9-enoyl, n-C16:1) [periplasm]
   Genes: PP_4935

89. Phosphatidylglycerol transport via ABC system (n-C18:0, periplasm)
   ATP C10H12N5O13P3 [cytosol] + H2O [cytosol] + Phosphatidylglycerol (dioctadecanoyl, n-C18:0) [cytosol] → ADP C10H12N5O10P2 [cytosol] + H+ [cytosol] + Phosphate [cytosol] + Phosphatidylglycerol (dioctadecanoyl, n-C18:0) [periplasm]
   Genes: PP_4935

90. Phosphatidylglycerol transport via ABC system (n-C18:1, periplasm)
   ATP C10H12N5O13P3 [cytosol] + H2O [cytosol] + Phosphatidylglycerol (dioctadec-11-enoyl, n-C18:1) [cytosol] → ADP C10H12N5O10P2 [cytosol] + H+ [cytosol] + Phosphate [cytosol] + Phosphatidylglycerol (dioctadec-11-enoyl, n-C18:1) [periplasm]
   Genes: PP_4935

91. Protoheme transport via ABC system  periplasm to cytosol
   ATP C10H12N5O13P3 [cytosol] + H2O [cytosol] + Protoheme C34H30FeN4O4 [periplasm] → ADP C10H12N5O10P2 [cytosol] + H+ [cytosol] + Phosphate [cytosol] + Protoheme C34H30FeN4O4 [cytosol]
   Genes: PP_4686 and PP_4687 and PP_4688 and PP_4689

92. L-phenylalanine reversible transport via proton symport (periplasm)
   H+ [periplasm] + L-Phenylalanine [periplasm] ⇌ H+ [cytosol] + L-Phenylalanine [cytosol]
   Genes: PP_0927 or PP_4492 or PP_4495

93. Phosphate transport in via three Na+ symporter (periplasm)
   3 Sodium [periplasm] + Phosphate [periplasm] → 3 Sodium [cytosol] + Phosphate [cytosol]
   Genes: PP_0145 Closed in the default model.

94. Pantothenate sodium symporter (periplasm)
   Sodium [periplasm] + (R)-Pantothenate [periplasm] → Sodium [cytosol] + (R)-Pantothenate [cytosol]
   Genes: PP_4524

95. L-proline transport via ABC system (periplasm)
   ATP C10H12N5O13P3 [cytosol] + H2O [cytosol] + L-Proline [periplasm] → ADP C10H12N5O10P2 [cytosol] + H+ [cytosol] + Phosphate [cytosol] + L-Proline [cytosol]
   Genes: (PP_2774 and PP_2775) or (PP_0868 and PP_0869 and PP_0870) or (PP_0868 and PP_0870 and PP_0871) or (PP_1297 and PP_1298 and PP_1299 and PP_1300)

96. L-proline reversible transport via proton symport (periplasm)
   H+ [periplasm] + L-Proline [periplasm] → H+ [cytosol] + L-Proline [cytosol]
   Genes: PP_1059 or PP_2914 or PP_5031

97. Na+/Proline-L symporter (periplasm)
   Sodium [periplasm] + L-Proline [periplasm] → Sodium [cytosol] + L-Proline [cytosol]
   Genes: PP_4946

98. Putrescine transport in via proton symport
   H+ [periplasm] + Putrescine [periplasm] → H+ [cytosol] + Putrescine [cytosol]
   Genes: PP_1229 or PP_2586 or PP_2802

99. Quinateproton symport transport
   H+ [periplasm] + Quinate [periplasm] ⇌ H+ [cytosol] + Quinate [cytosol]
   Genes: PP_2553

100. Shikimate transport in via proton symport (periplasm)
   H+ [periplasm] + Shikimate [periplasm] → H+ [cytosol] + Shikimate [cytosol]
   Genes: PP_2553

101. Sulfate transport via sodium symport
   Sodium [periplasm] + Sulfate [periplasm] → Sodium [cytosol] + Sulfate [cytosol]
   Genes: PP_3931

102. Succinate transport via proton symport (2 H) (periplasm)
   2 H+ [periplasm] + Succinate [periplasm] → 2 H+ [cytosol] + Succinate [cytosol]
   Genes: PP_1188 or PP_2056 or PP_2255

103. Sulfoacetate transport via ABC system (periplasm)
   ATP C10H12N5O13P3 [cytosol] + H2O [cytosol] + Sulfoacetate [periplasm] → ADP C10H12N5O10P2 [cytosol] + H+ [cytosol] + Phosphate [cytosol] + Sulfoacetate [cytosol]
   Genes: (PP_0231 and PP_0232 and PP_0233) or (PP_0237 and PP_0239 and PP_0240)

104. Taurine transport via ABC system (periplasm), EC 3.6.3.36
   ATP C10H12N5O13P3 [cytosol] + H2O [cytosol] + Taurine C2H7NO3S [periplasm] → ADP C10H12N5O10P2 [cytosol] + H+ [cytosol] + Phosphate [cytosol] + Taurine C2H7NO3S [cytosol]
   Genes: (PP_0231 and PP_0232 and PP_0233) or (PP_0237 and PP_0239 and PP_0240)

105. Thiol:disulfide reductase (DsbC)
   Protein disulfide isomerase II (oxidized) [periplasm] + Fused thiol:disulfide interchange protein (reduced) [cytosol] → Protein disulfide isomerase II (reduced) [periplasm] + Fused thiol:disulfide interchange protein (oxidized) [cytosol]
   Genes: (PP_0561 and PP_1469) or (PP_1469 and PP_4235)

106. Thiol:disulfide reductase (DsbG)
   Fused thiol:disulfide interchange protein (reduced) [cytosol] + Periplasmic disulfide isomerase/thiol-disulphide oxidase (oxidized) [periplasm] → Fused thiol:disulfide interchange protein (oxidized) [cytosol] + Periplasmic disulfide isomerase/thiol-disulphide oxidase (reduced) [periplasm]
   Genes: (PP_0561 and PP_4237) or (PP_4235 and PP_4237)

107. L-threonine efflux transport via proton antiport (periplasm)
   H+ [periplasm] + L-Threonine [cytosol] → H+ [cytosol] + L-Threonine [periplasm]
   Genes: PP_2239

108. Thymine transport out via proton antiport  periplasm
   H+ [periplasm] + Thymine C5H6N2O2 [periplasm] → H+ [cytosol] + Thymine C5H6N2O2 [cytosol]
   Genes: PP_4035

109. L-tryptophan reversible transport via proton symport (periplasm)
   H+ [periplasm] + L-Tryptophan [periplasm] ⇌ H+ [cytosol] + L-Tryptophan [cytosol]
   Genes: PP_0927 or PP_4492

110. L-tyrosine reversible transport via proton symport (periplasm)
   H+ [periplasm] + L-Tyrosine [periplasm] ⇌ H+ [cytosol] + L-Tyrosine [cytosol]
   Genes: PP_0927 or PP_4492 or PP_4495

111. UHBZ1t LPAREN pp RPAREN
   4-Hydroxybenzoate [periplasm] + H+ [periplasm] ⇌ 4-Hydroxybenzoate [cytosol] + H+ [cytosol]
   Genes: PP_1376

112. Uracil transport in via proton symport (periplasm)
   H+ [periplasm] + Uracil [periplasm] → H+ [cytosol] + Uracil [cytosol]
   Genes: PP_0745 or PP_3992 or PP_4290 or PP_4643

113. Urea reversible transport via proton symport  2 H
   2 H+ [periplasm] + Urea CH4N2O [periplasm] → 2 H+ [cytosol] + Urea CH4N2O [cytosol]
   Genes: PP_4302

114. Urea transport via facilitate diffusion (periplasm)
   Urea CH4N2O [periplasm] ⇌ Urea CH4N2O [cytosol]
   Genes: PP_1076

115. L-valine transport via ABC system (periplasm)
   ATP C10H12N5O13P3 [cytosol] + H2O [cytosol] + L-Valine [periplasm] → ADP C10H12N5O10P2 [cytosol] + H+ [cytosol] + Phosphate [cytosol] + L-Valine [cytosol]
   Genes: (PP_1297 and PP_1298 and PP_1299 and PP_1300) or (PP_1137 and PP_1138 and PP_1139 and PP_1140 and PP_1141) or (PP_4863 and PP_4864 and PP_4865 and PP_4866 and PP_4867)

116. L-valine reversible transport via proton symport (periplasm)
   H+ [periplasm] + L-Valine [periplasm] ⇌ H+ [cytosol] + L-Valine [cytosol]
   Genes: PP_4184

117. Vanillateproton symport transport
   H+ [periplasm] + Vanillate [periplasm] ⇌ H+ [cytosol] + Vanillate [cytosol]
   Genes: PP_3740

118. Vanillinproton symport transport
   H+ [periplasm] + Vanillin [periplasm] ⇌ H+ [cytosol] + Vanillin [cytosol]
   Genes: PP_3740

119. Xanthine transport in via proton symport (periplasm)
   H+ [periplasm] + Xanthine [periplasm] → H+ [cytosol] + Xanthine [cytosol]
   Genes: PP_0745 or PP_3992 or PP_4290 or PP_4643

120. Zinc transport out via antiport (periplasm)
   H+ [periplasm] + Potassium [periplasm] + Zinc [cytosol] → H+ [cytosol] + Potassium [cytosol] + Zinc [periplasm]
   Genes: PP_0026

121. 6 Hydroxy Nicotinic acid transport via proton symport  periplasm
   6-Hydroxynicotinate [periplasm] + H+ [periplasm] ⇌ 6-Hydroxynicotinate [cytosol] + H+ [cytosol]
   Genes: PP_3940

122. 4-aminobutyrate transport in via proton symport (periplasm)
   4-Aminobutanoate [periplasm] + H+ [periplasm] → 4-Aminobutanoate [cytosol] + H+ [cytosol]
   Genes: PP_2543 or PP_2911 or PP_4106 or PP_4756

123. Acetoacetate transport via proton symport  (periplasm)
   Acetoacetate [periplasm] + H+ [periplasm] ⇌ Acetoacetate [cytosol] + H+ [cytosol]
   Genes: PP_3124

124. Na+/Acetate symport (periplasm)
   Acetate [periplasm] + Sodium [periplasm] → Acetate [cytosol] + Sodium [cytosol]
   Genes: PP_1743

125. Acetate transport in via proton symport
   Acetate [periplasm] + 2 H+ [periplasm] → Acetate [cytosol] + 2 H+ [cytosol]
   Genes: PP_1188

126. Adenine transport via proton symport (reversible) (periplasm)
   Adenine [periplasm] + H+ [periplasm] ⇌ Adenine [cytosol] + H+ [cytosol]
   Genes: PP_4653

127. AEP transport via ABC system periplasm
   2-Aminoethylphosphonate [periplasm] + ATP C10H12N5O13P3 [cytosol] + H2O [cytosol] → 2-Aminoethylphosphonate [cytosol] + ADP C10H12N5O10P2 [cytosol] + H+ [cytosol] + Phosphate [cytosol]
   Genes: (PP_5135 and PP_5136 and PP_5137) or (PP_0824 and PP_0825 and PP_0826 and PP_0827)

128. 2-oxoglutarate reversible transport via symport (periplasm)
   2-Oxoglutarate [periplasm] + H+ [periplasm] ⇌ 2-Oxoglutarate [cytosol] + H+ [cytosol]
   Genes: PP_1400

129. D-alanyl-D-alanine (DalaDala) transport via ABC system (periplasm)
   D-Alanyl-D-alanine [periplasm] + ATP C10H12N5O13P3 [cytosol] + H2O [cytosol] → ADP C10H12N5O10P2 [cytosol] + D-Alanyl-D-alanine [cytosol] + H+ [cytosol] + Phosphate [cytosol]
   Genes: (PP_0878 and PP_0879 and PP_0880 and PP_0881 and PP_0882) or (PP_0878 and PP_0879 and PP_0880 and PP_0881 and PP_0884) or (PP_0878 and PP_0879 and PP_0880 and PP_0881 and PP_0885)

130. L-alanine transport in via proton symport (periplasm)
   L-Alanine [periplasm] + H+ [periplasm] → L-Alanine [cytosol] + H+ [cytosol]
   Genes: PP_4840

131. L-alanine transport in via sodium symport (periplasm)
   L-Alanine [periplasm] + Sodium [periplasm] → L-Alanine [cytosol] + Sodium [cytosol]
   Genes: PP_0496

132. L-aspartate transport via ABC system (periplasm), EC 3.6.3.21
   L-Aspartate [periplasm] + ATP C10H12N5O13P3 [cytosol] + H2O [cytosol] → ADP C10H12N5O10P2 [cytosol] + L-Aspartate [cytosol] + H+ [cytosol] + Phosphate [cytosol]
   Genes: (PP_1068 and PP_1069 and PP_1070 and PP_1071) or (PP_1297 and PP_1298 and PP_1299 and PP_1300)

133. L-aspartate transport in via proton symport (periplasm)
   L-Aspartate [periplasm] + H+ [periplasm] → L-Aspartate [cytosol] + H+ [cytosol]
   Genes: PP_0137

134. Beta-alanine transport in via proton symport (periplasm)
   Beta-Alanine [periplasm] + H+ [periplasm] → Beta-Alanine [cytosol] + H+ [cytosol]
   Genes: PP_0284 or PP_4840

135. Transport of (r)-3-hydroxybutanoate [extraorganism-cytosol](passive)
   (R)-3-Hydroxybutanoate [periplasm] + H+ [periplasm] → (R)-3-Hydroxybutanoate [cytosol] + H+ [cytosol]
   Genes: PP_3074

136. Butanesulfonate transport via ABC system (periplasm)
   ATP C10H12N5O13P3 [cytosol] + Butanesulfonate [periplasm] + H2O [cytosol] → ADP C10H12N5O10P2 [cytosol] + Butanesulfonate [cytosol] + H+ [cytosol] + Phosphate [cytosol]
   Genes: (PP_0231 and PP_0232 and PP_0233) or (PP_0237 and PP_0239 and PP_0240)

137. Choline  sodium cotransport
   Choline C5H14NO [periplasm] + Sodium [periplasm] → Choline C5H14NO [cytosol] + Sodium [cytosol]
   Genes: PP_0229 or PP_3957 or PP_5061 or PP_5374

138. Citrate transport via sodium symport  periplasm
   Citrate [periplasm] + Sodium [periplasm] → Citrate [cytosol] + Sodium [cytosol]
   Genes: PP_1416 and PP_1417 and PP_1418

139. Citrate proton symport periplasm
   Citrate [periplasm] + H+ [periplasm] ⇌ Citrate [cytosol] + H+ [cytosol]
   Genes: PP_0147 or PP_2057 or PP_2703

140. CO2 transporter via diffusion (periplasm)
   CO2 [periplasm] ⇌ CO2 [cytosol]
   Genes: PP_s0001

141. Cobalt transport out via proton antiporter (periplasm)
   Co2+ [cytosol] + H+ [periplasm] + Potassium [periplasm] → Co2+ [periplasm] + H+ [cytosol] + Potassium [cytosol]
   Genes: PP_0026

142. D-alanine transport in via proton symport (periplasm)
   D-Alanine [periplasm] + H+ [periplasm] → D-Alanine [cytosol] + H+ [cytosol]
   Genes: PP_4840

143. D-serine transport in via proton symport (periplasm)
   H+ [periplasm] + D-Serine [periplasm] → H+ [cytosol] + D-Serine [cytosol]
   Genes: PP_4840

144. D-lactate transport via proton symport (periplasm)
   H+ [periplasm] + D-Lactate [periplasm] ⇌ H+ [cytosol] + D-Lactate [cytosol]
   Genes: PP_4735

145. 3OXOADPt LPAREN pp RPAREN
   3-Oxoadipate [periplasm] + H+ [periplasm] ⇌ 3-Oxoadipate [cytosol] + H+ [cytosol]
   Genes: PP_1378

146. 3,4DHBZ1t LPAREN pp RPAREN
   3,4-Dihydroxybenzoate [periplasm] + H+ [periplasm] ⇌ 3,4-Dihydroxybenzoate [cytosol] + H+ [cytosol]
   Genes: PP_1376